One subsystem of Path2Models BMID000000142328, a genome-scale metabolic model of Neisseria meningitidis serogroup B (strain alpha710): 14 reactions and 12 genes.
The model assigns no subsystems; reactions are grouped by the KEGG pathway of their KEGG reaction, so a group may be only a fragment of its pathway. Arrows are two-way because the pipeline did not curate directions.

1. protoheme ferro-lyase (protoporphyrin-forming), EC 4.99.1.1
   2 H(+) + heme b <-> Fe(2+) + Protoporphyrin  (intracellular)
   Genes: NMBB_0812

2. S-Adenosyl-L-methionine:uroporphyrin-III C-methyltransferase, EC 4.99.1.4
   H(+) + 2 H(+) + siroheme <-> Fe(2+) + sirohydrochlorin  (intracellular)
   Genes: NMBB_1282

3. S-Adenosyl-L-methionine:uroporphyrin-III C-methyltransferase, EC 1.3.1.76, 2.1.1.107
   H(+) + NADH(2-) + sirohydrochlorin <-> NAD(+) + dihydrosirohydrochlorin  (intracellular)
   Genes: NMBB_1282

4. S-adenosyl-L-methionine:uroporphyrin-III C-methyltransferase, EC 2.1.1.107
   H(+) + 2 S-adenosyl-L-homocysteine + dihydrosirohydrochlorin <-> 2 S-adenosyl-L-methionine + uroporphyrinogen III(8-)  (intracellular)
   Genes: NMBB_0880 or NMBB_1282

5. coproporphyrinogen-III:S-adenosyl-L-methionine oxidoreductase(decarboxylating), EC 1.3.99.22
   2 CO(2) + 2 5'-deoxyadenosine + protoporphyrinogen(2-) + 2 L-methionine zwitterion <-> 2 S-adenosyl-L-methionine + coproporphyrinogen III(4-)  (intracellular)
   Genes: NMBB_0419 or NMBB_0742

6. Uroporphyrinogen-III carboxy-lyase, EC 4.1.1.37
   4 H(+) + uroporphyrinogen III(8-) <-> 4 CO(2) + coproporphyrinogen III(4-)  (intracellular)
   Genes: NMBB_0882

7. Uroporphyrinogen I carboxy-lyase, EC 4.1.1.37
   4 H(+) + uroporphyrinogen I <-> 4 CO(2) + coproporphyrinogen I  (intracellular)
   Genes: NMBB_0882

8. Coproporphyrinogen:oxygen oxidoreductase(decarboxylating), EC 1.3.3.3
   2 H(+) + dioxygen + coproporphyrinogen III(4-) <-> 2 CO(2) + 2 H2O + protoporphyrinogen(2-)  (intracellular)
   Genes: NMBB_0419 or NMBB_0742

9. Hydroxymethylbilane hydro-lyase(cyclizing), EC 4.2.1.75
   H2O + uroporphyrinogen III(8-) <-> preuroporphyrinogen(8-)  (intracellular)
   Genes: NMBB_0879

10. porphobilinogen:(4-[2-carboxyethyl]-3-[carboxymethyl]pyrrol-2-yl)methyltransferase (hydrolysing), EC 2.5.1.61, 4.2.1.24, 4.3.1.8
   H2O + 4 porphobilinogen(1-) <-> 4 NH4(+) + preuroporphyrinogen(8-)  (intracellular)
   Genes: NMBB_0582

11. 5-aminolevulinate hydro-lyase (adding 5-aminolevulinate and cyclizing; porphobilinogen-forming), EC 4.2.1.24
   H(+) + 2 H2O + porphobilinogen(1-) <-> 2 5-aminolevulinate  (intracellular)
   Genes: NMBB_0906

12. (S)-4-Amino-5-oxopentanoate 4,5-aminomutase, EC 5.4.3.8
   5-aminolevulinate <-> (S)-4-amino-5-oxopentanoic acid zwitterion  (intracellular)
   Genes: NMBB_2127

13. L-glutamate-semialdehyde: NADP+ oxidoreductase(L-glutamyl-tRNA(Glu)-forming), EC 1.2.1.70
   H(+) + NADPH + L-glutamyl-tRNA(Glu) <-> (S)-4-amino-5-oxopentanoic acid zwitterion + NADP(+) + tRNA(Glu)  (intracellular)
   Genes: NMBB_0634

14. L-glutamate:tRNA(Glu) ligase (AMP-forming), EC 6.1.1.17, 6.1.1.24
   ATP + L-glutamate + tRNA(Glu) <-> diphosphate(3-) + AMP + L-glutamyl-tRNA(Glu)  (intracellular)
   Genes: NMBB_0003

Subsystem: Porphyrin and chlorophyll metabolism